AGORA2 Corynebacterium argentoratense CNM 46305 c1: Lysine metabolism
Organism: Corynebacterium argentoratense CNM 46305 c1
5 reactions and 5 genes.

1. L-2-Amino-6-oxopimelate conversion to 2,3,4,5-Tetrahydrodipicolinate (spontaneous) (L2A6ODs)
   L-2-Amino-6-oxopimelate => H2O + H+ + 2,3,4,5-Tetrahydrodipicolinate  (cytosol)

2. tetrahydrodipicolinate succinylase (THDPS), EC 2.3.1.117
   H2O + Succinyl-CoA + 2,3,4,5-Tetrahydrodipicolinate => CoA + N-Succinyl-2-L-amino-6-oxoheptanedioate  (cytosol)
   Genes: VE31_RS05045 or VE31_RS05035

3. succinyl-diaminopimelate desuccinylase (SDPDS), EC 3.5.1.18
   H2O + N-Succinyl-LL-2,6-diaminoheptanedioate => LL-2,6-Diaminoheptanedioate + Succinate  (cytosol)
   Genes: VE31_RS05030

4. diaminopimelate epimerase (DAPE), EC 5.1.1.7
   LL-2,6-Diaminoheptanedioate <=> meso-2,6-Diaminoheptanedioate  (cytosol)
   Genes: VE31_RS02355

5. diaminopimelate decarboxylase (DAPDC), EC 4.1.1.20
   meso-2,6-Diaminoheptanedioate + H+ => CO2 + L-lysine  (cytosol)
   Genes: VE31_RS08555

Genes: VE31_RS08555, VE31_RS02355, VE31_RS05030, VE31_RS05045, VE31_RS05035